Tyrosine, Tryptophan, and Phenylalanine Metabolism in an organism or community that the file does not name
Subsystem of B_hansenii (behzadk/ParaGEM), a genome-scale metabolic model of an organism or community that the file does not name. It holds 17 reactions and 15 genes.
The model file names no subsystems; reactions are grouped by the subsystem or pathway that their identifiers have in BiGG, VMH, KEGG or MetaCyc, so a group may be only a fragment of its pathway.

1. 3-deoxy-D-arabino-heptulosonate 7-phosphate synthetase, EC 2.5.1.54
   D-Erythrose 4-phosphate + H2O + Phosphoenolpyruvate -> 2-Dehydro-3-deoxy-D-arabino-heptonate 7-phosphate + Phosphate  (cytosol)
   Genes: EEX22012_1 or EEX22240_1

2. 3-dehydroquinate synthase, EC 4.2.3.4
   2-Dehydro-3-deoxy-D-arabino-heptonate 7-phosphate -> 3-Dehydroquinate + Phosphate  (cytosol)
   Genes: EEX22536_1

3. 3-dehydroquinate dehydratase, irreversible, EC 4.2.1.10
   3-Dehydroquinate -> 3-Dehydroshikimate + H2O  (cytosol)
   Genes: EEX20733_1

4. Shikimate dehydrogenase, EC 1.1.1.282
   3-Dehydroshikimate + H+ + NADPH <-> NADP+ + Shikimate  (cytosol)
   Genes: EEX20734_1

5. Shikimate kinase, EC 2.7.1.71
   ATP + Shikimate -> ADP + H+ + Shikimate 5-phosphate  (cytosol)
   Genes: EEX20504_1 or EEX20753_1

6. 3-phosphoshikimate 1-carboxyvinyltransferase, EC 2.5.1.19
   Phosphoenolpyruvate + Shikimate 5-phosphate <-> 5-O-(1-Carboxyvinyl)-3-phosphoshikimate + Phosphate  (cytosol)
   Genes: EEX22710_1

7. Chorismate synthase, EC 4.2.3.5
   5-O-(1-Carboxyvinyl)-3-phosphoshikimate -> Chorismate + Phosphate  (cytosol)
   Genes: EEX22404_1

8. Chorismate mutase, EC 5.4.99.5
   Chorismate -> Prephenate  (cytosol)
   Genes: EEX21644_1 or EEX22012_1 or EEX23097_1

9. Prephenate dehydrogenase, EC 1.3.1.12
   NAD+ + Prephenate -> 3-(4-Hydroxyphenyl)pyruvate + CO2 + NADH  (cytosol)
   Genes: EEX22709_1

10. Tyrosine transaminase, EC 2.6.1.1, 2.6.1.5, 2.6.1.57
   2-Oxoglutarate + L-Tyrosine <-> 3-(4-Hydroxyphenyl)pyruvate + L-Glutamate  (cytosol)
   Genes: EEX20783_1 or EEX22377_1 or EEX23167_1

11. Phenylalanine transaminase, EC 2.6.1.9
   2-Oxoglutarate + L-Phenylalanine <-> L-Glutamate + Phenylpyruvate  (cytosol)
   Genes: EEX20783_1 or EEX22377_1 or EEX23167_1

12. Prephenate dehydratase, EC 4.2.1.91
   H+ + Prephenate -> CO2 + H2O + Phenylpyruvate  (cytosol)
   Genes: EEX21644_1

13. Indolepyruvate ferredoxin oxidoreductase
   CoA + Indolepyruvate + Ferredoxin (oxidized form 4:2) <-> CO2 + H+ + Ferredoxin (reduced form 4:2) + S-2-(indol-3-yl)acetyl-CoA  (cytosol)

14. Anthranilate phosphoribosyltransferase, EC 2.4.2.18
   Anthranilate + 5-Phospho-alpha-D-ribose 1-diphosphate -> Diphosphate + N-(5-Phospho-D-ribosyl)anthranilate  (cytosol)

15. Phosphoribosylanthranilate isomerase (irreversible), EC 5.3.1.24
   N-(5-Phospho-D-ribosyl)anthranilate -> 1-(2-Carboxyphenylamino)-1-deoxy-D-ribulose 5-phosphate  (cytosol)

16. Indole-3-glycerol-phosphate synthase, EC 4.1.1.48
   1-(2-Carboxyphenylamino)-1-deoxy-D-ribulose 5-phosphate + H+ -> C'-(3-Indolyl)-glycerol 3-phosphate + CO2 + H2O  (cytosol)

17. Tryptophan synthase (indoleglycerol phosphate), EC 4.2.1.20
   C'-(3-Indolyl)-glycerol 3-phosphate + L-Serine -> Glyceraldehyde 3-phosphate + H2O + L-Tryptophan  (cytosol)